Fatty acid biosynthesis - Staphylococcus aureus subsp. aureus COL (MRSA)
KEGG pathway sac00061
Organism: Staphylococcus aureus subsp. aureus COL (MRSA) (Prokaryotes > Bacteria > Bacilli > Staphylococcus)
Projected from a reference pathway through KEGG orthologs, so not all of it need apply to this organism.
Class: Metabolism > Lipid metabolism

[Fatty acid biosynthesis, elongation (module M00083, complete in this genome)]
1) Acetyl-[acyl-carrier protein] + Malonyl-[acyl-carrier protein] => Acetoacetyl-[acp]. Acetyl-[acyl-carrier protein] + Malonyl-[acyl-carrier protein] <=> Acetoacetyl-[acp] + CO2 + Acyl-carrier protein (R04355, EC 2.3.1.179). Catalysed by 3-oxoacyl-[acyl-carrier-protein] synthase II: fabF (SACOL0988).
2) Acetoacetyl-[acp] <=> (3R)-3-Hydroxybutanoyl-[acyl-carrier protein]. (3R)-3-Hydroxybutanoyl-[acyl-carrier protein] + NADP+ <=> Acetoacetyl-[acp] + NADPH + H+ (R04533, EC 1.1.1.100). Catalysed by 3-oxoacyl-[acyl-carrier protein] reductase: SACOL1299, fabG1 (SACOL1245).
3) (3R)-3-Hydroxybutanoyl-[acyl-carrier protein] <=> But-2-enoyl-[acyl-carrier protein]. (3R)-3-Hydroxybutanoyl-[acyl-carrier protein] <=> But-2-enoyl-[acyl-carrier protein] + H2O (R04428, EC 4.2.1.59). Catalysed by 3-hydroxyacyl-[acyl-carrier-protein] dehydratase: fabZ (SACOL2091).
4) But-2-enoyl-[acyl-carrier protein] <=> Butyryl-[acp]. Butyryl-[acp] + NAD+ <=> But-2-enoyl-[acyl-carrier protein] + NADH + H+ (R04429, EC 1.3.1.9). Catalysed by enoyl-[acyl-carrier protein] reductase I: fabI (SACOL1016). Alternatively: Butyryl-[acp] + NADP+ <=> But-2-enoyl-[acyl-carrier protein] + NADPH + H+ (R04430, EC 1.3.1.10). Catalysed by enoyl-[acyl-carrier protein] reductase I: fabI.
5) Butyryl-[acp] + Malonyl-[acyl-carrier protein] => 3-Oxohexanoyl-[acp]. Butyryl-[acp] + Malonyl-[acyl-carrier protein] <=> 3-Oxohexanoyl-[acp] + CO2 + Acyl-carrier protein (R04952, EC 2.3.1.179). Catalysed by 3-oxoacyl-[acyl-carrier-protein] synthase II: fabF.
6) 3-Oxohexanoyl-[acp] <=> (3R)-3-Hydroxyhexanoyl-[acyl-carrier protein]. (3R)-3-Hydroxyhexanoyl-[acyl-carrier protein] + NADP+ <=> 3-Oxohexanoyl-[acp] + NADPH + H+ (R04953, EC 1.1.1.100). Catalysed by 3-oxoacyl-[acyl-carrier protein] reductase: SACOL1299, fabG1.
7) (3R)-3-Hydroxyhexanoyl-[acyl-carrier protein] <=> trans-Hex-2-enoyl-[acp]. (3R)-3-Hydroxyhexanoyl-[acyl-carrier protein] <=> trans-Hex-2-enoyl-[acp] + H2O (R04954, EC 4.2.1.59). Catalysed by 3-hydroxyacyl-[acyl-carrier-protein] dehydratase: fabZ.
8) trans-Hex-2-enoyl-[acp] <=> Hexanoyl-[acp]. Hexanoyl-[acp] + NAD+ <=> trans-Hex-2-enoyl-[acp] + NADH + H+ (R04955, EC 1.3.1.9). Catalysed by enoyl-[acyl-carrier protein] reductase I: fabI. Alternatively: Hexanoyl-[acp] + NADP+ <=> trans-Hex-2-enoyl-[acp] + NADPH + H+ (R04956, EC 1.3.1.10). Catalysed by enoyl-[acyl-carrier protein] reductase I: fabI.
9) Hexanoyl-[acp] + Malonyl-[acyl-carrier protein] => 3-Oxooctanoyl-[acp]. Hexanoyl-[acp] + Malonyl-[acyl-carrier protein] <=> 3-Oxooctanoyl-[acp] + CO2 + Acyl-carrier protein (R04957, EC 2.3.1.179). Catalysed by 3-oxoacyl-[acyl-carrier-protein] synthase II: fabF.
10) 3-Oxooctanoyl-[acp] <=> (3R)-3-Hydroxyoctanoyl-[acyl-carrier protein]. (3R)-3-Hydroxyoctanoyl-[acyl-carrier protein] + NADP+ <=> 3-Oxooctanoyl-[acp] + NADPH + H+ (R04536, EC 1.1.1.100). Catalysed by 3-oxoacyl-[acyl-carrier protein] reductase: SACOL1299, fabG1.
11) (3R)-3-Hydroxyoctanoyl-[acyl-carrier protein] <=> trans-Oct-2-enoyl-[acp]. (3R)-3-Hydroxyoctanoyl-[acyl-carrier protein] <=> trans-Oct-2-enoyl-[acp] + H2O (R04537, EC 4.2.1.59). Catalysed by 3-hydroxyacyl-[acyl-carrier-protein] dehydratase: fabZ.
12) trans-Oct-2-enoyl-[acp] <=> Octanoyl-[acp]. Octanoyl-[acp] + NAD+ <=> trans-Oct-2-enoyl-[acp] + NADH + H+ (R04958, EC 1.3.1.9). Catalysed by enoyl-[acyl-carrier protein] reductase I: fabI. Alternatively: Octanoyl-[acp] + NADP+ <=> trans-Oct-2-enoyl-[acp] + NADPH + H+ (R04959, EC 1.3.1.10). Catalysed by enoyl-[acyl-carrier protein] reductase I: fabI.
13) Octanoyl-[acp] + Malonyl-[acyl-carrier protein] => 3-Oxodecanoyl-[acp]. Octanoyl-[acp] + Malonyl-[acyl-carrier protein] <=> 3-Oxodecanoyl-[acp] + CO2 + Acyl-carrier protein (R04960, EC 2.3.1.179). Catalysed by 3-oxoacyl-[acyl-carrier-protein] synthase II: fabF.
14) 3-Oxodecanoyl-[acp] <=> (3R)-3-Hydroxydecanoyl-[acyl-carrier protein]. (3R)-3-Hydroxydecanoyl-[acyl-carrier protein] + NADP+ <=> 3-Oxodecanoyl-[acp] + NADPH (R04534, EC 1.1.1.100). Catalysed by 3-oxoacyl-[acyl-carrier protein] reductase: SACOL1299, fabG1.
15) (3R)-3-Hydroxydecanoyl-[acyl-carrier protein] <=> trans-Dec-2-enoyl-[acp]. (3R)-3-Hydroxydecanoyl-[acyl-carrier protein] <=> trans-Dec-2-enoyl-[acp] + H2O (R04535, EC 4.2.1.59). Catalysed by 3-hydroxyacyl-[acyl-carrier-protein] dehydratase: fabZ.
16) trans-Dec-2-enoyl-[acp] <=> Decanoyl-[acp]. Decanoyl-[acp] + NAD+ <=> trans-Dec-2-enoyl-[acp] + NADH + H+ (R04961, EC 1.3.1.9). Catalysed by enoyl-[acyl-carrier protein] reductase I: fabI. Alternatively: Decanoyl-[acp] + NADP+ <=> trans-Dec-2-enoyl-[acp] + NADPH + H+ (R04962, EC 1.3.1.10). Catalysed by enoyl-[acyl-carrier protein] reductase I: fabI.
17) Decanoyl-[acp] + Malonyl-[acyl-carrier protein] => 3-Oxododecanoyl-[acp]. Decanoyl-[acp] + Malonyl-[acyl-carrier protein] <=> 3-Oxododecanoyl-[acp] + CO2 + Acyl-carrier protein (R04963, EC 2.3.1.179). Catalysed by 3-oxoacyl-[acyl-carrier-protein] synthase II: fabF.
18) 3-Oxododecanoyl-[acp] <=> (3R)-3-Hydroxydodecanoyl-[acyl-carrier protein]. (3R)-3-Hydroxydodecanoyl-[acyl-carrier protein] + NADP+ <=> 3-Oxododecanoyl-[acp] + NADPH + H+ (R04964, EC 1.1.1.100). Catalysed by 3-oxoacyl-[acyl-carrier protein] reductase: SACOL1299, fabG1.
19) (3R)-3-Hydroxydodecanoyl-[acyl-carrier protein] <=> trans-Dodec-2-enoyl-[acp]. (3R)-3-Hydroxydodecanoyl-[acyl-carrier protein] <=> trans-Dodec-2-enoyl-[acp] + H2O (R04965, EC 4.2.1.59). Catalysed by 3-hydroxyacyl-[acyl-carrier-protein] dehydratase: fabZ.
20) trans-Dodec-2-enoyl-[acp] <=> Dodecanoyl-[acyl-carrier protein]. Dodecanoyl-[acyl-carrier protein] + NAD+ <=> trans-Dodec-2-enoyl-[acp] + NADH + H+ (R04724, EC 1.3.1.9). Catalysed by enoyl-[acyl-carrier protein] reductase I: fabI. Alternatively: Dodecanoyl-[acyl-carrier protein] + NADP+ <=> trans-Dodec-2-enoyl-[acp] + NADPH + H+ (R04725, EC 1.3.1.10). Catalysed by enoyl-[acyl-carrier protein] reductase I: fabI.
21) Dodecanoyl-[acyl-carrier protein] + Malonyl-[acyl-carrier protein] => 3-Oxotetradecanoyl-[acp]. Dodecanoyl-[acyl-carrier protein] + Malonyl-[acyl-carrier protein] <=> 3-Oxotetradecanoyl-[acp] + CO2 + Acyl-carrier protein (R04726, EC 2.3.1.179). Catalysed by 3-oxoacyl-[acyl-carrier-protein] synthase II: fabF.
22) 3-Oxotetradecanoyl-[acp] <=> (3R)-3-Hydroxytetradecanoyl-[acyl-carrier protein]. (3R)-3-Hydroxytetradecanoyl-[acyl-carrier protein] + NADP+ <=> 3-Oxotetradecanoyl-[acp] + NADPH + H+ (R04566, EC 1.1.1.100). Catalysed by 3-oxoacyl-[acyl-carrier protein] reductase: SACOL1299, fabG1.
23) (3R)-3-Hydroxytetradecanoyl-[acyl-carrier protein] <=> trans-Tetradec-2-enoyl-[acp]. (3R)-3-Hydroxytetradecanoyl-[acyl-carrier protein] <=> trans-Tetradec-2-enoyl-[acp] + H2O (R04568, EC 4.2.1.59). Catalysed by 3-hydroxyacyl-[acyl-carrier-protein] dehydratase: fabZ.
24) trans-Tetradec-2-enoyl-[acp] <=> Tetradecanoyl-[acp]. Tetradecanoyl-[acp] + NAD+ <=> trans-Tetradec-2-enoyl-[acp] + NADH + H+ (R04966, EC 1.3.1.9). Catalysed by enoyl-[acyl-carrier protein] reductase I: fabI. Alternatively: Tetradecanoyl-[acp] + NADP+ <=> trans-Tetradec-2-enoyl-[acp] + NADPH + H+ (R04967, EC 1.3.1.10). Catalysed by enoyl-[acyl-carrier protein] reductase I: fabI.
25) Tetradecanoyl-[acp] + Malonyl-[acyl-carrier protein] => 3-Oxohexadecanoyl-[acp]. Tetradecanoyl-[acp] + Malonyl-[acyl-carrier protein] <=> 3-Oxohexadecanoyl-[acp] + CO2 + Acyl-carrier protein (R04968, EC 2.3.1.179). Catalysed by 3-oxoacyl-[acyl-carrier-protein] synthase II: fabF.
26) 3-Oxohexadecanoyl-[acp] <=> (3R)-3-Hydroxypalmitoyl-[acyl-carrier protein]. (3R)-3-Hydroxypalmitoyl-[acyl-carrier protein] + NADP+ <=> 3-Oxohexadecanoyl-[acp] + NADPH + H+ (R04543, EC 1.1.1.100). Catalysed by 3-oxoacyl-[acyl-carrier protein] reductase: SACOL1299, fabG1.
27) (3R)-3-Hydroxypalmitoyl-[acyl-carrier protein] <=> trans-Hexadec-2-enoyl-[acp]. (3R)-3-Hydroxypalmitoyl-[acyl-carrier protein] <=> trans-Hexadec-2-enoyl-[acp] + H2O (R04544, EC 4.2.1.59). Catalysed by 3-hydroxyacyl-[acyl-carrier-protein] dehydratase: fabZ.
28) trans-Hexadec-2-enoyl-[acp] <=> Hexadecanoyl-[acp]. Hexadecanoyl-[acp] + NAD+ <=> trans-Hexadec-2-enoyl-[acp] + NADH + H+ (R04969, EC 1.3.1.9). Catalysed by enoyl-[acyl-carrier protein] reductase I: fabI. Alternatively: Hexadecanoyl-[acp] + NADP+ <=> trans-Hexadec-2-enoyl-[acp] + NADPH + H+ (R04970, EC 1.3.1.10). Catalysed by enoyl-[acyl-carrier protein] reductase I: fabI.

[Fatty acid biosynthesis, initiation (module M00082, complete in this genome)]
1) Acetyl-CoA <=> Malonyl-CoA. ATP + Acetyl-CoA + HCO3- <=> ADP + Orthophosphate + Malonyl-CoA (R00742, EC 6.4.1.2). Catalysed by acetyl-CoA carboxylase, biotin carboxylase subunit: accC (SACOL1571), SACOL1661; acetyl-CoA carboxylase carboxyl transferase subunit alpha: accA (SACOL1747); acetyl-CoA carboxylase carboxyl transferase subunit beta: accD (SACOL1748); acetyl-CoA carboxylase biotin carboxyl carrier protein: accB (SACOL1572), SACOL1662.
2) Malonyl-CoA => Malonyl-[acyl-carrier protein]. Malonyl-CoA + Acyl-carrier protein <=> CoA + Malonyl-[acyl-carrier protein] (R01626, EC 2.3.1.39). Catalysed by [acyl-carrier-protein] S-malonyltransferase: fabD (SACOL1244).
3) From the substrate of step 1: Acetyl-CoA => Acetyl-[acyl-carrier protein]. Reaction R01624. No gene is listed for this step.
4) Acetyl-[acyl-carrier protein] + Malonyl-[acyl-carrier protein] => Acetoacetyl-[acp]. Reaction R04355 (fabF), as in step 1 of module M00083.
- Alternative to steps 3-4: Acetyl-CoA + Malonyl-[acyl-carrier protein] => Acetoacetyl-[acp]. Acetyl-CoA + Malonyl-[acyl-carrier protein] <=> Acetoacetyl-[acp] + CoA + CO2 (R10707, EC 2.3.1.180). Catalysed by 3-oxoacyl-[acyl-carrier-protein] synthase III: fabH (SACOL0987).

[Further reactions]
- Hexadecanoic acid => Palmitoyl-CoA. ATP + Hexadecanoic acid + CoA <=> AMP + Palmitoyl-CoA + Diphosphate (R01280, EC 6.2.1.3). Catalysed by long-chain-fatty-acid---CoA ligase: SACOL0214.
- Acyl-[acyl-carrier protein] + Malonyl-[acyl-carrier protein] => 3-Oxoacyl-[acyl-carrier protein]. Acyl-[acyl-carrier protein] + Malonyl-[acyl-carrier protein] <=> 3-Oxoacyl-[acyl-carrier protein] + CO2 + Acyl-carrier protein (R02768, EC 2.3.1.179). Catalysed by 3-oxoacyl-[acyl-carrier-protein] synthase II: fabF.
- 3-Oxoacyl-[acyl-carrier protein] <=> (3R)-3-Hydroxyacyl-[acyl-carrier protein]. (3R)-3-Hydroxyacyl-[acyl-carrier protein] + NADP+ <=> 3-Oxoacyl-[acyl-carrier protein] + NADPH + H+ (R02767, EC 1.1.1.100). Catalysed by 3-oxoacyl-[acyl-carrier protein] reductase: SACOL1299, fabG1.
- (3R)-3-Hydroxyacyl-[acyl-carrier protein] <=> trans-2,3-Dehydroacyl-[acyl-carrier protein]. (3R)-3-Hydroxyacyl-[acyl-carrier protein] <=> trans-2,3-Dehydroacyl-[acyl-carrier protein] + H2O (R10208, EC 4.2.1.59). Catalysed by 3-hydroxyacyl-[acyl-carrier-protein] dehydratase: fabZ.
- trans-2,3-Dehydroacyl-[acyl-carrier protein] <=> Acyl-[acyl-carrier protein]. Acyl-[acyl-carrier protein] + NAD+ <=> trans-2,3-Dehydroacyl-[acyl-carrier protein] + NADH + H+ (R01403, EC 1.3.1.9). Catalysed by enoyl-[acyl-carrier protein] reductase I: fabI.
- trans-2,3-Dehydroacyl-[acyl-carrier protein] <=> Acyl-[acyl-carrier protein]. Acyl-[acyl-carrier protein] + NADP+ <=> trans-2,3-Dehydroacyl-[acyl-carrier protein] + NADPH + H+ (R01404, EC 1.3.1.10). Catalysed by enoyl-[acyl-carrier protein] reductase I: fabI.
- Hexadecanoyl-[acp] + Malonyl-[acyl-carrier protein] => 3-Oxostearoyl-[acp]. Hexadecanoyl-[acp] + Malonyl-[acyl-carrier protein] <=> 3-Oxostearoyl-[acp] + Acyl-carrier protein + CO2 (R07762, EC 2.3.1.179). Catalysed by 3-oxoacyl-[acyl-carrier-protein] synthase II: fabF.
- 3-Oxostearoyl-[acp] <=> (3R)-3-Hydroxyoctadecanoyl-[acyl-carrier protein]. 3-Oxostearoyl-[acp] + NADPH + H+ <=> (3R)-3-Hydroxyoctadecanoyl-[acyl-carrier protein] + NADP+ (R07763, EC 1.1.1.100). Catalysed by 3-oxoacyl-[acyl-carrier protein] reductase: SACOL1299, fabG1.
- (3R)-3-Hydroxyoctadecanoyl-[acyl-carrier protein] <=> (2E)-Octadecenoyl-[acp]. (3R)-3-Hydroxyoctadecanoyl-[acyl-carrier protein] <=> (2E)-Octadecenoyl-[acp] + H2O (R07764, EC 2.3.1.-, 4.2.1.-). Catalysed by 3-hydroxyacyl-[acyl-carrier-protein] dehydratase: fabZ.
- (2E)-Octadecenoyl-[acp] <=> Octadecanoyl-[acyl-carrier protein]. (2E)-Octadecenoyl-[acp] + NADH + H+ <=> Octadecanoyl-[acyl-carrier protein] + NAD+ (R07765, EC 1.3.1.9). Catalysed by enoyl-[acyl-carrier protein] reductase I: fabI.
- Long-chain fatty acid => Long-chain acyl-CoA. ATP + Long-chain fatty acid + CoA <=> AMP + Diphosphate + Long-chain acyl-CoA (R00390, EC 6.2.1.3). Catalysed by long-chain-fatty-acid---CoA ligase: SACOL0214.

[Other genes on the map]
- acpP (SACOL1247): acyl carrier protein [K02078]

[Modules complete in this genome]
- beta-Oxidation, acyl-CoA synthesis (M00086)
- Fatty acid biosynthesis, initiation (M00082)
- Fatty acid biosynthesis, elongation (M00083)
